Phenylpropanoid biosynthesis in an organism or community that the file does not name
Subsystem of 1496.17314.PATRIC.KEGGprot.bhi (csbl/cdifficile_diet_interactions), a genome-scale metabolic model of an organism or community that the file does not name. It holds 4 reactions and 4 genes.
The model file names no subsystems; reactions are grouped by the subsystem or pathway that their identifiers have in BiGG, VMH, KEGG or MetaCyc, so a group may be only a fragment of its pathway.
The model names genes by KEGG entries, such as now:GBF35_11770. These are probably homologs, not this organism's own genes.

- beta-D-Glucosyl-2-coumarinate + H2O ⇌ beta-D-Glucose + 2-Coumarinate in the cytosol. Beta-D-Glucosyl-2-Coumarinate Glucohydrolase (EC 3.2.1.21), encoded by now:GBF35_11770 or noa:BKM31_32915.
- 4-Coumarate + H+ → 4-Vinylphenol + CO2 in the cytosol. phenylacrylic acid decarboxylase (EC 4.1.1.-), encoded by din:Selin_2041.
- Caffeate + H+ → 3,4-Dihydroxystyrene + CO2 in the cytosol. rxn02415 (EC 4.1.1.-), encoded by din:Selin_2041.
- 5-Hydroxyferuloyl-CoA + S-Adenosyl-L-methionine ⇌ Sinapoyl-CoA + S-Adenosyl-homocysteine + H+ in the cytosol. S-Adenosyl-L-Methionine:Caffeoyl-Coa 3-O-Methyltransferase (EC 2.1.1.104), encoded by bce:BC4378.